Arginine and proline metabolism in Lactobacillus crispatus
Subsystem of Lactobacillus crispatus EM-LC1 (Tjmoutinho/Lactobacillus), a genome-scale metabolic model of Lactobacillus crispatus. It holds 8 reactions and 7 genes.
The model file names no subsystems; reactions are grouped by the subsystem or pathway that their identifiers have in BiGG, VMH, KEGG or MetaCyc, so a group may be only a fragment of its pathway.

1. Creatinine iminohydrolase (rxn02090_c), EC 3.5.4.1, 3.5.4.21
   H2O + H+ + Creatinine <-> NH3 + N-Methylhydantoin  (cytosol)
   Genes: 1328863_._3_._peg_._1327

2. 1-Pyrroline-4-hydroxy-2-carboxylate aminohydrolase (decyclizing) (rxn01635_c), EC 3.5.4.22
   NH3 + 2,5-Dioxopentanoate -> H2O + H+ + 1-Pyrroline-4-hydroxy-2-carboxylate  (cytosol)
   Genes: 1328863_._3_._peg_._1325

3. L-glutamate 5-semialdehyde dehydratase (spontaneous) (rxn02374_c)
   L-Glutamate5-semialdehyde -> H2O + H+ + 1-Pyrroline-5-carboxylate  (cytosol)

4. gamma-glutamyl-gamma aminobutyric acid dehydrogenase (rxn05127_c), EC 1.2.1.-
   H2O + NADP + gamma-glutamyl-gamma-butyraldehyde -> NADPH + 2 H+ + gamma-Glutamyl-GABA  (cytosol)
   Genes: 1328863_._3_._peg_._1033

5. N2-Acetyl-L-ornithine amidohydrolase (rxn00469_c), EC 3.5.1.14, 3.5.1.16
   H2O + N-Acetylornithine <-> Acetate + Ornithine  (cytosol)
   Genes: 1328863_._3_._peg_._1502

6. L-ornithine carboxy-lyase (putrescine-forming) (rxn00470_c), EC 4.1.1.17
   Ornithine + H+ -> CO2 + Putrescine  (cytosol)
   Genes: (1328863_._3_._peg_._1689 or 1328863_._3_._peg_._840) or 1328863_._3_._peg_._370

7. 4-aminobutanal:NAD+ 1-oxidoreductase (rxn01851_c), EC 1.2.1.-, 1.2.1.19, 1.2.1.3
   H2O + NAD + 4-Aminobutanal -> NADH + 2 H+ + GABA  (cytosol)
   Genes: 1328863_._3_._peg_._1033

8. rxn05126 (rxn05126_c), EC 1.2.1.-
   H2O + NAD + gamma-glutamyl-gamma-butyraldehyde -> NADH + 2 H+ + gamma-Glutamyl-GABA  (cytosol)
   Genes: 1328863_._3_._peg_._1033

Genes: 1328863_._3_._peg_._1327, 1328863_._3_._peg_._1689, 1328863_._3_._peg_._840, 1328863_._3_._peg_._370, 1328863_._3_._peg_._1325, 1328863_._3_._peg_._1033, 1328863_._3_._peg_._1502